One subsystem of AGORA2 Streptococcus agalactiae GB00924, a genome-scale metabolic model of Streptococcus agalactiae GB00924, version 2.01: 70 reactions and 51 genes.

reaction | equation | compartment | EC | gene rule | PMID
2,3-Cyclic UMP 3-nucleotidohydrolase | 2,3-cyclic UMP(1-) + H2O => 3-UMP(2-) + H+ | cytosol | 3.1.4.16 | SAG0361_RS118565 or WP_000033919.1 | -
2,3-Cyclic CMP 3-nucleotidohydrolase | 2,3-Cyclic CMP + H2O => 3-cmp + H+ | cytosol | 3.1.4.16 | WP_000033919.1 or SAG0361_RS118565 | -
2,3-Cyclic AMP 3-nucleotidohydrolase | 2,3-Cyclic AMP + H2O => 3-AMP(2-) + H+ | cytosol | 3.1.4.16 | WP_000033919.1 or SAG0361_RS118565 | -
2,3-Cyclic GMP 3-nucleotidohydrolase | 2,3-Cyclic GMP + H2O => 3-GMP + H+ | cytosol | 3.1.4.16 | SAG0361_RS118565 or WP_000033919.1 | -
Adenylate Kinase | AMP + ATP <=> 2 ADP | cytosol | 2.7.4.3 | 1154952.3.1208_17.peg | -
Adentylate Kinase (GTP) | AMP + GTP <=> ADP + GDP | cytosol | 2.7.4.10, 2.7.4.4 | 1154952.3.1208_17.peg | -
Adenylate Cyclase | ATP => 3,5-cyclic AMP(1-) + Diphosphate | cytosol | 4.6.1.1 | (SAG0361_RS111210 or WP_000149081.1) or (WP_000149081.1 or SAG0361_RS111210) | -
ADPribose Diphosphatase | ADPribose + H2O => AMP + 2 H+ + alpha-D-Ribose 5-phosphate | cytosol | 3.6.1.13 | SAG0361_RS112205 or QOR44_RS07540 | -
3, 5-Bisphosphate Nucleotidase | H2O + adenosine 3,5-bismonophosphate(4-) => AMP + phosphate | cytosol | 3.1.3.7, 3.1.3.97 | - | -
ATPcytidine 5-Phosphotransferase | ATP + Cytidine => ADP + CMP + H+ | cytosol | 2.7.1.213, 2.7.1.48 | SAG0361_RS115675 or udk | -
cytidine kinase (GTP) | Cytidine + GTP => CMP + GDP + H+ | cytosol | 2.7.1.213, 2.7.1.48 | SAG0361_RS115675 or udk | -
Cytidylate Kinase (CMP) | ATP + CMP <=> ADP + CDP | cytosol | 2.7.4.14, 2.7.4.25 | WP_001084717.1 or SAG0361_RS117295 | -
adenylate kinase (CTP) | AMP + CTP <=> ADP + CDP | cytosol | - | 1154952.3.1208_17.peg | -
Nucleoside-Diphosphate Kinase (ATP:CDP) | ATP + CDP <=> ADP + CTP | cytosol | 2.7.4.6 | SAG0361_RS115325 or WP_000438314.1 | -
ribonucleoside-triphosphate reductase (CTP) | CTP + Reduced thioredoxin => dCTP + H2O + Oxidized thioredoxin | cytosol | 1.17.4.2 | SAG0361_RS116720 | -
adenylate kinase (dCTP) | AMP + dCTP <=> ADP + dCDP | cytosol | - | 1154952.3.1208_17.peg | -
Cytidylate Kinase (dCMP) | ATP + dCMP <=> ADP + dCDP | cytosol | 2.7.4.13, 2.7.4.14, 2.7.4.25 | SAG0361_RS117295 or WP_001084717.1 | -
Nucleoside-Diphosphate Kinase (ATP:dCDP) | ATP + dCDP <=> ADP + dCTP | cytosol | 2.7.4.6 | SAG0361_RS115325 or WP_000438314.1 | -
Ribonucleoside-Diphosphate Reductase (CDP) | CDP + Reduced thioredoxin => dCDP + H2O + Oxidized thioredoxin | cytosol | 1.17.4.1 | (SAG0361_RS115715 or SAG0361_RS119875) and (SAG0361_RS118570 or SAG0361_RS119880) and (SAG0361_RS115710 or SAG0361_RS119885) | -
Deoxyuridine Kinase (ATP:Deoxyuridine) | ATP + Deoxyuridine => ADP + dUMP + H+ | cytosol | 2.7.1.145, 2.7.1.21 | SAG0361_RS111295 or WP_000068112.1 | -
Thymidylate Synthase | dUMP + 5,10-Methylenetetrahydrofolate => 7,8-Dihydrofolate + dTMP | cytosol | 2.1.1.45 | 1154952.3.636_20.peg | -
DTMP Kinase | ATP + dTMP => ADP + dTDP | cytosol | 2.7.4.12, 2.7.4.13, 2.7.4.9 | SAG0361_RS112360 or WP_000715594.1 | -
adenylate kinase (dTTP) | AMP + dTTP <=> ADP + dTDP | cytosol | - | 1154952.3.1208_17.peg | -
Nucleoside-Diphosphate Kinase (ATP:dTDP) | ATP + dTDP <=> ADP + dTTP | cytosol | 2.7.4.6 | SAG0361_RS115325 or WP_000438314.1 | -
ATP:dUMP Phosphotransferase | ATP + dUMP <=> ADP + dUDP | cytosol | 3.2.1.18 | (SAG0361_RS119060 or gmk) or WP_000715594.1 | -
adenylate kinase (dUTP) | AMP + dUTP <=> ADP + dUDP | cytosol | - | 1154952.3.1208_17.peg | -
Nucleoside-Diphosphate Kinase (ATP:dUDP) | ATP + dUDP <=> ADP + dUTP | cytosol | 2.7.4.6 | SAG0361_RS115325 or WP_000438314.1 | -
Deoxyuridine Phosphorylase | Deoxyuridine + phosphate <=> 2-Deoxy-D-ribose 1-phosphate + uracil | cytosol | 2.4.2.1, 2.4.2.2, 2.4.2.3, 2.4.2.4 | (SAG0361_RS110780 or SAG0361_RS110770) or (deoD or WP_000173387.1 or WP_001866071.1) | -
Nucleoside-Diphosphate Kinase (ATP:GDP) | ATP + GDP <=> ADP + GTP | cytosol | 2.7.4.6 | SAG0361_RS115325 or WP_000438314.1 | -
Nucleoside-Diphosphate Kinase (ATP:DIDP) | ATP + dIDP <=> ADP + dITP(4-) | cytosol | 2.7.4.6 | WP_000438314.1 | -
Nucleoside-Diphosphate Kinase (ATP:UDP) | ATP + UDP <=> ADP + UTP | cytosol | 2.7.4.6 | 1154952.3.1114_16.peg | -
CTP Synthase (NH3) | ATP + Ammonium + UTP => ADP + CTP + 2 H+ + phosphate | cytosol | 6.3.4.2 | SAG0361_RS113685 or (SAG0361_RS113595 or WP_000514047.1) | -
UTPcytidine 5-phosphotransferase | Cytidine + UTP => CMP + H+ + UDP | cytosol | 2.7.1.48 | SAG0361_RS115675 or udk | -
ribonucleoside-triphosphate reductase (UTP) | Reduced thioredoxin + UTP => dUTP + H2O + Oxidized thioredoxin | cytosol | 1.17.4.2 | SAG0361_RS116720 | -
Uridine triphosphate:AMP phosphotransferase | AMP + UTP <=> ADP + UDP | cytosol | 2.7.4.10 | 1154952.3.1208_17.peg | -
ATP:nucleoside-phosphate phosphotransferase | ATP + Nucleoside phosphate <=> ADP + Nucleoside diphosphate | cytosol | - | SAG0361_RS119060 or gmk | -
5-Nucleotidase (AMP) | AMP + H2O => Adenosine + phosphate | cytosol | 3.1.3.5 | SAG0361_RS117565 | -
Adenosine Kinase | Adenosine + ATP => ADP + AMP + H+ | cytosol | 2.7.1.20, 2.7.1.74 | SAG0361_RS112005 or WP_000930245.1 | -
Purine-Nucleoside Phosphorylase (Adenosine) | Adenosine + phosphate <=> Adenine + alpha-D-Ribose 1-phosphate | cytosol | 2.4.2.1 | (SAG0361_RS110780 or SAG0361_RS110770) or (WP_001866071.1 or deoD or WP_000173387.1) | -
Purine-Nucleoside Phosphorylase (Xanthosine) | phosphate + xanthosine <=> alpha-D-Ribose 1-phosphate + Xanthine | cytosol | 2.4.2.-, 2.4.2.1 | (SAG0361_RS110770 or SAG0361_RS110780) or (deoD or WP_000173387.1 or WP_001866071.1) | -
Ribonucleoside-Diphosphate Reductase (ADP) | ADP + Reduced thioredoxin => dADP + H2O + Oxidized thioredoxin | cytosol | 1.17.4.1 | (SAG0361_RS115715 or SAG0361_RS119875) and (SAG0361_RS118570 or SAG0361_RS119880) and (SAG0361_RS115710 or SAG0361_RS119885) | -
adenylate kinase (dATP) | AMP + dATP <=> ADP + dADP | cytosol | - | 1154952.3.1208_17.peg | -
guanylate kinase (GMPdATP) | dATP + GMP <=> dADP + GDP | cytosol | 2.7.4.8 | gmk or SAG0361_RS119060 | -
Nucleoside-Diphosphate Kinase (ATP:dADP) | ATP + dADP <=> ADP + dATP | cytosol | 2.7.4.6 | SAG0361_RS115325 or WP_000438314.1 | -
ATP:AMP Phosphotransferase Ec:2.7.4.11 | ATP + dAMP(2-) <=> ADP + dADP | cytosol | 2.7.4.11 | WP_001050420.1 or SAG0361_RS114905 | -
Ribonucleoside-Diphosphate Reductase (GDP) | GDP + Reduced thioredoxin => dGDP + H2O + Oxidized thioredoxin | cytosol | 1.17.4.1 | (SAG0361_RS119880 or SAG0361_RS118570) and (SAG0361_RS119885 or SAG0361_RS115710) and (SAG0361_RS115715 or SAG0361_RS119875) | -
adenylate kinase (dGTP) | AMP + dGTP <=> ADP + dGDP | cytosol | - | 1154952.3.1208_17.peg | -
Deoxyguanylate Kinase (dGMP:ATP) | ATP + dGMP <=> ADP + dGDP | cytosol | 2.7.4.12, 2.7.4.13, 2.7.4.8 | (SAG0361_RS119060 or gmk) or (gmk or SAG0361_RS119060) | -
Nucleoside-Diphosphate Kinase (ATP:dGDP) | ATP + dGDP <=> ADP + dGTP | cytosol | 2.7.4.6 | SAG0361_RS115325 or WP_000438314.1 | -
Nucleoside triphosphate tripolyhydrolase | dGTP + H2O => Deoxyguanosine + triphosphate(5-) | cytosol | 3.1.5.1 | SAG0361_RS120305 | -
ATP:Deoxyguanosine 5-Phosphotransferase | ATP + Deoxyguanosine => ADP + dGMP + H+ | cytosol | 2.7.1.113 | ((SAG0361_RS118260 or WP_000909527.1) and SAG0361_RS118260) or SAG0361_RS118260 | -
5-Nucleotidase (dGMP) | dGMP + H2O => Deoxyguanosine + phosphate | cytosol | 3.1.3.5, 3.1.3.89 | SAG0361_RS117565 | -
adenylate kinase (Inorganic triphosphate) | AMP + triphosphate(5-) <=> ADP + Diphosphate | cytosol | 2.7.4.3 | WP_001050420.1 or SAG0361_RS114905 | -
Ribonucleoside-Diphosphate Reductase (UDP) | Reduced thioredoxin + UDP => dUDP + H2O + Oxidized thioredoxin | cytosol | 1.17.4.1 | (SAG0361_RS119875 or SAG0361_RS115715) and (SAG0361_RS118570 or SAG0361_RS119880) and (SAG0361_RS115710 or SAG0361_RS119885) | -
ribonucleoside-triphosphate reductase (ATP) | ATP + Reduced thioredoxin => dATP + H2O + Oxidized thioredoxin | cytosol | 1.17.4.2 | SAG0361_RS116720 | -
ribonucleoside-triphosphate reductase (GTP) | GTP + Reduced thioredoxin => dGTP + H2O + Oxidized thioredoxin | cytosol | 1.17.4.2 | SAG0361_RS116720 | -
Thymidine Kinase (ATP:Thymidine) | ATP + Thymidine => ADP + dTMP + H+ | cytosol | 2.7.1.145, 2.7.1.21 | SAG0361_RS111295 or WP_000068112.1 | -
UMP Kinase | ATP + UMP <=> ADP + UDP | cytosol | 2.7.4.14, 2.7.4.22, 2.7.4.4 | (SAG0361_RS114905 or WP_001050420.1) or (SAG0361_RS119060 or gmk) | -
Adenylosuccinate Synthase | L-aspartate + GTP + IMP => N6-(1,2-Dicarboxyethyl)-AMP + GDP + 2 H+ + phosphate | cytosol | 6.3.4.4 | 1154952.3.2.peg | -
ITPcytidine 5-phosphotransferase | Cytidine + ITP(3-) => CMP + H+ + IDP(3-) | cytosol | 2.7.4.14 | SAG0361_RS117295 or WP_001084717.1 | -
Nucleoside-Diphosphate Kinase (ATP:IDP) | ATP + IDP(3-) <=> ADP + ITP(3-) | cytosol | 2.7.4.6 | SAG0361_RS115325 or WP_000438314.1 | -
Deoxyadenosine Deaminase | 2-deoxyadenosine + H2O + H+ => Deoxyinosine + Ammonium | cytosol | 3.5.4.4 | WP_000189639.1 or SAG0361_RS120430 | -
Deoxyadenosine Kinase | ATP + 2-deoxyadenosine => ADP + dAMP(2-) + H+ | cytosol | 2.7.1.145, 2.7.1.74, 2.7.1.76 | (SAG0361_RS118260 or WP_000909527.1) and SAG0361_RS118260 | -
5-Nucleotidase (dAMP) | dAMP(2-) + H2O => 2-deoxyadenosine + phosphate | cytosol | 3.1.3.5, 3.1.3.89 | SAG0361_RS117565 | -
Guanylate Kinase (GMP:ATP) | ATP + GMP <=> ADP + GDP | cytosol | 2.7.4.8 | (SAG0361_RS119060 or gmk) or (SAG0361_RS119060 or gmk) | -
GMP Reductase | GMP + 2 H+ + NADPH => IMP + NADP+ + Ammonium | cytosol | 1.7.1.7 | 1154952.3.1946.peg | -
IMP Dehydrogenase | H2O + IMP + NAD+ => H+ + NADH + Xanthosine 5-phosphate | cytosol | 1.1.1.205 | 1154952.3.1540_19.peg or 1154952.3.1828_19.peg | -
GMP Synthase | ATP + L-glutamine + H2O + Xanthosine 5-phosphate => AMP + L-glutamate + GMP + 2 H+ + Diphosphate | cytosol | 6.3.5.2 | 1154952.3.248_17.peg | -
5-Nucleotidase (GMP) | GMP + H2O => Guanosine + phosphate | cytosol | 3.1.3.5 | SAG0361_RS117565 | -
5-Nucleotidase (XMP) | H2O + Xanthosine 5-phosphate => phosphate + xanthosine | cytosol | 3.1.3.5 | SAG0361_RS117565 | -

Genes: SAG0361_RS118565, WP_000033919.1, 1154952.3.1208_17.peg, WP_001050420.1, SAG0361_RS114905, SAG0361_RS111210, WP_000149081.1, SAG0361_RS112005, WP_000930245.1, SAG0361_RS112205, QOR44_RS07540, 1154952.3.2.peg, SAG0361_RS113685, SAG0361_RS113595, WP_000514047.1, SAG0361_RS115675, udk, SAG0361_RS117295, WP_001084717.1, WP_000189639.1, SAG0361_RS120430, SAG0361_RS118260, WP_000909527.1, SAG0361_RS119060, gmk, SAG0361_RS112360, WP_000715594.1, SAG0361_RS111295, WP_000068112.1, SAG0361_RS110780, SAG0361_RS110770, deoD, WP_000173387.1, WP_001866071.1, 1154952.3.1946.peg, 1154952.3.248_17.peg, 1154952.3.1540_19.peg, 1154952.3.1828_19.peg, SAG0361_RS115325, WP_000438314.1, 1154952.3.1114_16.peg, SAG0361_RS117565, SAG0361_RS120305, SAG0361_RS115715, SAG0361_RS119875, SAG0361_RS118570, SAG0361_RS119880, SAG0361_RS115710, SAG0361_RS119885, SAG0361_RS116720, 1154952.3.636_20.peg

Subsystem: Nucleotide interconversion